EColiCore2_deFBA (YannickDuport/rdeFBA-Variability): Reactions with no subsystem (part 5 of 6)
Organism: an organism or community that the file does not name
428 reactions and 2 genes.

reaction | equation | compartment | EC | gene rule | PMID
OGMEACPD_enzyme | 66 L-Alanine + 12 L-Cysteine + 30 L-Aspartate + 84 L-Glutamate + 78 L-Phenylalanine + 72 Glycine + 18 L-Histidine + 42 L-Isoleucine + 48 L-Lysine + 90 L-Leucine + 36 L-Methionine + 18 L-Asparagine + 54 L-Proline + 24 L-Glutamine + 66 L-Arginine + 18 L-Serine + 54 L-Threonine + 84 L-Valine + 12 L-Tyrosine + 906 ATP C10H12N5O13P3 + 1812 GTP C10H12N5O14P3 → OGMEACPD_enzyme + 906 AMP C10H12N5O7P + 906 Diphosphate + 1812 GDP C10H12N5O11P2 + 1812 Phosphate | cytosol | - | R_gene | -
OGMEACPR_enzyme | 140 L-Alanine + 40 L-Aspartate + 60 L-Glutamate + 24 L-Phenylalanine + 116 Glycine + 8 L-Histidine + 80 L-Isoleucine + 40 L-Lysine + 72 L-Leucine + 44 L-Methionine + 56 L-Asparagine + 12 L-Proline + 20 L-Glutamine + 60 L-Arginine + 56 L-Serine + 56 L-Threonine + 72 L-Valine + 4 L-Tryptophan + 16 L-Tyrosine + 976 ATP C10H12N5O13P3 + 1952 GTP C10H12N5O14P3 → OGMEACPR_enzyme + 976 AMP C10H12N5O7P + 976 Diphosphate + 1952 GDP C10H12N5O11P2 + 1952 Phosphate | cytosol | - | R_gene | -
OGMEACPS_enzyme | 86 L-Alanine + 10 L-Cysteine + 38 L-Aspartate + 34 L-Glutamate + 18 L-Phenylalanine + 54 Glycine + 16 L-Histidine + 42 L-Isoleucine + 20 L-Lysine + 52 L-Leucine + 16 L-Methionine + 22 L-Asparagine + 22 L-Proline + 16 L-Glutamine + 28 L-Arginine + 38 L-Serine + 50 L-Threonine + 54 L-Valine + 6 L-Tryptophan + 12 L-Tyrosine + 634 ATP C10H12N5O13P3 + 1268 GTP C10H12N5O14P3 → OGMEACPS_enzyme + 634 AMP C10H12N5O7P + 634 Diphosphate + 1268 GDP C10H12N5O11P2 + 1268 Phosphate | cytosol | - | R_gene | -
OHPBAT_enzyme | 82 L-Alanine + 8 L-Cysteine + 50 L-Aspartate + 38 L-Glutamate + 36 L-Phenylalanine + 58 Glycine + 12 L-Histidine + 38 L-Isoleucine + 40 L-Lysine + 60 L-Leucine + 22 L-Methionine + 40 L-Asparagine + 30 L-Proline + 22 L-Glutamine + 32 L-Arginine + 40 L-Serine + 24 L-Threonine + 56 L-Valine + 10 L-Tryptophan + 26 L-Tyrosine + 2 Pyridoxine 5'-phosphate + 724 ATP C10H12N5O13P3 + 1448 GTP C10H12N5O14P3 → OHPBAT_enzyme + 724 AMP C10H12N5O7P + 724 Diphosphate + 1448 GDP C10H12N5O11P2 + 1448 Phosphate | cytosol | - | R_gene | -
OMPDC_enzyme | 66 L-Alanine + 6 L-Cysteine + 36 L-Aspartate + 18 L-Glutamate + 22 L-Phenylalanine + 32 Glycine + 8 L-Histidine + 16 L-Isoleucine + 18 L-Lysine + 46 L-Leucine + 18 L-Methionine + 10 L-Asparagine + 24 L-Proline + 26 L-Glutamine + 30 L-Arginine + 30 L-Serine + 28 L-Threonine + 48 L-Valine + 2 L-Tryptophan + 6 L-Tyrosine + 490 ATP C10H12N5O13P3 + 980 GTP C10H12N5O14P3 → OMPDC_enzyme + 490 AMP C10H12N5O7P + 490 Diphosphate + 980 GDP C10H12N5O11P2 + 980 Phosphate | cytosol | - | R_gene | -
OPHBDC_enzyme | 240 L-Alanine + 44 L-Cysteine + 222 L-Aspartate + 193 L-Glutamate + 119 L-Phenylalanine + 239 Glycine + 60 L-Histidine + 175 L-Isoleucine + 159 L-Lysine + 301 L-Leucine + 83 L-Methionine + 98 L-Asparagine + 236 L-Proline + 118 L-Glutamine + 176 L-Arginine + 109 L-Serine + 193 L-Threonine + 246 L-Valine + 61 L-Tryptophan + 99 L-Tyrosine + 6 Manganese + 3171 ATP C10H12N5O13P3 + 6342 GTP C10H12N5O14P3 → OPHBDC_enzyme + 3171 AMP C10H12N5O7P + 3171 Diphosphate + 6342 GDP C10H12N5O11P2 + 6342 Phosphate | cytosol | - | R_gene | -
OPMEACPD_enzyme | 66 L-Alanine + 12 L-Cysteine + 30 L-Aspartate + 84 L-Glutamate + 78 L-Phenylalanine + 72 Glycine + 18 L-Histidine + 42 L-Isoleucine + 48 L-Lysine + 90 L-Leucine + 36 L-Methionine + 18 L-Asparagine + 54 L-Proline + 24 L-Glutamine + 66 L-Arginine + 18 L-Serine + 54 L-Threonine + 84 L-Valine + 12 L-Tyrosine + 906 ATP C10H12N5O13P3 + 1812 GTP C10H12N5O14P3 → OPMEACPD_enzyme + 906 AMP C10H12N5O7P + 906 Diphosphate + 1812 GDP C10H12N5O11P2 + 1812 Phosphate | cytosol | - | R_gene | -
OPMEACPR_enzyme | 140 L-Alanine + 40 L-Aspartate + 60 L-Glutamate + 24 L-Phenylalanine + 116 Glycine + 8 L-Histidine + 80 L-Isoleucine + 40 L-Lysine + 72 L-Leucine + 44 L-Methionine + 56 L-Asparagine + 12 L-Proline + 20 L-Glutamine + 60 L-Arginine + 56 L-Serine + 56 L-Threonine + 72 L-Valine + 4 L-Tryptophan + 16 L-Tyrosine + 976 ATP C10H12N5O13P3 + 1952 GTP C10H12N5O14P3 → OPMEACPR_enzyme + 976 AMP C10H12N5O7P + 976 Diphosphate + 1952 GDP C10H12N5O11P2 + 1952 Phosphate | cytosol | - | R_gene | -
OPMEACPS_enzyme | 96 L-Alanine + 12 L-Cysteine + 40 L-Aspartate + 50 L-Glutamate + 26 L-Phenylalanine + 98 Glycine + 20 L-Histidine + 48 L-Isoleucine + 32 L-Lysine + 54 L-Leucine + 34 L-Methionine + 26 L-Asparagine + 24 L-Proline + 22 L-Glutamine + 34 L-Arginine + 64 L-Serine + 46 L-Threonine + 62 L-Valine + 4 L-Tryptophan + 20 L-Tyrosine + 812 ATP C10H12N5O13P3 + 1624 GTP C10H12N5O14P3 → OPMEACPS_enzyme + 812 AMP C10H12N5O7P + 812 Diphosphate + 1624 GDP C10H12N5O11P2 + 1624 Phosphate | cytosol | - | R_gene | -
ORPT_enzyme | 46 L-Alanine + 4 L-Cysteine + 22 L-Aspartate + 38 L-Glutamate + 24 L-Phenylalanine + 38 Glycine + 8 L-Histidine + 30 L-Isoleucine + 24 L-Lysine + 46 L-Leucine + 8 L-Methionine + 12 L-Asparagine + 12 L-Proline + 14 L-Glutamine + 24 L-Arginine + 18 L-Serine + 18 L-Threonine + 24 L-Valine + 16 L-Tyrosine + 2 Magnesium + 426 ATP C10H12N5O13P3 + 852 GTP C10H12N5O14P3 → ORPT_enzyme + 426 AMP C10H12N5O7P + 426 Diphosphate + 852 GDP C10H12N5O11P2 + 852 Phosphate | cytosol | - | R_gene | -
P5CR_enzyme | 38 L-Alanine + 4 L-Cysteine + 10 L-Aspartate + 17 L-Glutamate + 9 L-Phenylalanine + 24 Glycine + 4 L-Histidine + 21 L-Isoleucine + 16 L-Lysine + 18 L-Leucine + 14 L-Methionine + 7 L-Asparagine + 14 L-Proline + 8 L-Glutamine + 7 L-Arginine + 17 L-Serine + 12 L-Threonine + 25 L-Valine + L-Tryptophan + 3 L-Tyrosine + 269 ATP C10H12N5O13P3 + 538 GTP C10H12N5O14P3 → P5CR_enzyme + 269 AMP C10H12N5O7P + 269 Diphosphate + 538 GDP C10H12N5O11P2 + 538 Phosphate | cytosol | - | R_gene | -
PANTS_enzyme | 48 L-Alanine + 4 L-Cysteine + 44 L-Aspartate + 38 L-Glutamate + 18 L-Phenylalanine + 36 Glycine + 8 L-Histidine + 40 L-Isoleucine + 34 L-Lysine + 64 L-Leucine + 20 L-Methionine + 16 L-Asparagine + 24 L-Proline + 22 L-Glutamine + 42 L-Arginine + 24 L-Serine + 24 L-Threonine + 48 L-Valine + 2 L-Tryptophan + 10 L-Tyrosine + 566 ATP C10H12N5O13P3 + 1132 GTP C10H12N5O14P3 → PANTS_enzyme + 566 AMP C10H12N5O7P + 566 Diphosphate + 1132 GDP C10H12N5O11P2 + 1132 Phosphate | cytosol | - | R_gene | -
PAPPT3_enzyme | 29 L-Alanine + 2 L-Cysteine + 9 L-Aspartate + 7 L-Glutamate + 24 L-Phenylalanine + 36 Glycine + 8 L-Histidine + 26 L-Isoleucine + 12 L-Lysine + 49 L-Leucine + 13 L-Methionine + 8 L-Asparagine + 14 L-Proline + 8 L-Glutamine + 15 L-Arginine + 15 L-Serine + 16 L-Threonine + 44 L-Valine + 10 L-Tryptophan + 15 L-Tyrosine + Magnesium + 360 ATP C10H12N5O13P3 + 720 GTP C10H12N5O14P3 → PAPPT3_enzyme + 360 AMP C10H12N5O7P + 360 Diphosphate + 720 GDP C10H12N5O11P2 + 720 Phosphate | cytosol | - | R_gene | -
PAPSR2_enzyme | 62 L-Alanine + 8 L-Cysteine + 36 L-Aspartate + 68 L-Glutamate + 20 L-Phenylalanine + 48 Glycine + 10 L-Histidine + 42 L-Isoleucine + 44 L-Lysine + 84 L-Leucine + 12 L-Methionine + 30 L-Asparagine + 36 L-Proline + 36 L-Glutamine + 38 L-Arginine + 28 L-Serine + 32 L-Threonine + 36 L-Valine + 18 L-Tryptophan + 30 L-Tyrosine + 718 ATP C10H12N5O13P3 + 1436 GTP C10H12N5O14P3 → PAPSR2_enzyme + 718 AMP C10H12N5O7P + 718 Diphosphate + 1436 GDP C10H12N5O11P2 + 1436 Phosphate | cytosol | - | R_gene | -
PDH_enzyme | 2548 L-Alanine + 46 L-Cysteine + 946 L-Aspartate + 1612 L-Glutamate + 552 L-Phenylalanine + 1484 Glycine + 192 L-Histidine + 1272 L-Isoleucine + 1446 L-Lysine + 1000 L-Leucine + 472 L-Methionine + 512 L-Asparagine + 1002 L-Proline + 458 L-Glutamine + 608 L-Arginine + 810 L-Serine + 784 L-Threonine + 1824 L-Valine + 102 L-Tryptophan + 172 L-Tyrosine + 2 Magnesium + 2 FAD + 2 Thiamine diphosphate + 17842 ATP C10H12N5O13P3 + 35684 GTP C10H12N5O14P3 → PDH_enzyme + 17842 AMP C10H12N5O7P + 17842 Diphosphate + 35684 GDP C10H12N5O11P2 + 35684 Phosphate | cytosol | - | R_gene | -
PDX5PS_enzyme | 394 L-Alanine + 40 L-Cysteine + 156 L-Aspartate + 196 L-Glutamate + 58 L-Phenylalanine + 196 Glycine + 94 L-Histidine + 182 L-Isoleucine + 108 L-Lysine + 254 L-Leucine + 88 L-Methionine + 72 L-Asparagine + 94 L-Proline + 96 L-Glutamine + 166 L-Arginine + 26 L-Serine + 172 L-Threonine + 174 L-Valine + 2 L-Tryptophan + 34 L-Tyrosine + 2 Zinc + 2602 ATP C10H12N5O13P3 + 5204 GTP C10H12N5O14P3 → PDX5PS_enzyme + 2602 AMP C10H12N5O7P + 2602 Diphosphate + 5204 GDP C10H12N5O11P2 + 5204 Phosphate | cytosol | - | R_gene | -
PERD_enzyme | 74 L-Alanine + 12 L-Cysteine + 54 L-Aspartate + 44 L-Glutamate + 26 L-Phenylalanine + 62 Glycine + 20 L-Histidine + 34 L-Isoleucine + 40 L-Lysine + 100 L-Leucine + 8 L-Methionine + 20 L-Asparagine + 38 L-Proline + 16 L-Glutamine + 50 L-Arginine + 32 L-Serine + 38 L-Threonine + 64 L-Valine + 6 L-Tryptophan + 18 L-Tyrosine + 756 ATP C10H12N5O13P3 + 1512 GTP C10H12N5O14P3 → PERD_enzyme + 756 AMP C10H12N5O7P + 756 Diphosphate + 1512 GDP C10H12N5O11P2 + 1512 Phosphate | cytosol | - | R_gene | -
PFK_enzyme | 108 L-Alanine + 24 L-Cysteine + 92 L-Aspartate + 84 L-Glutamate + 40 L-Phenylalanine + 152 Glycine + 28 L-Histidine + 112 L-Isoleucine + 56 L-Lysine + 100 L-Leucine + 48 L-Methionine + 32 L-Asparagine + 32 L-Proline + 20 L-Glutamine + 88 L-Arginine + 56 L-Serine + 60 L-Threonine + 100 L-Valine + 4 L-Tryptophan + 44 L-Tyrosine + 4 Magnesium + 1280 ATP C10H12N5O13P3 + 2560 GTP C10H12N5O14P3 → PFK_enzyme + 1280 AMP C10H12N5O7P + 1280 Diphosphate + 2560 GDP C10H12N5O11P2 + 2560 Phosphate | cytosol | - | R_gene | -
PFL_enzyme | 87 L-Alanine + 20 L-Cysteine + 54 L-Aspartate + 74 L-Glutamate + 45 L-Phenylalanine + 72 Glycine + 22 L-Histidine + 61 L-Isoleucine + 41 L-Lysine + 123 L-Leucine + 24 L-Methionine + 44 L-Asparagine + 44 L-Proline + 55 L-Glutamine + 72 L-Arginine + 62 L-Serine + 56 L-Threonine + 62 L-Valine + 9 L-Tryptophan + 30 L-Tyrosine + [4Fe-4S] iron-sulfur cluster + 1057 ATP C10H12N5O13P3 + 2114 GTP C10H12N5O14P3 → PFL_enzyme + 1057 AMP C10H12N5O7P + 1057 Diphosphate + 2114 GDP C10H12N5O11P2 + 2114 Phosphate | cytosol | - | R_gene | -
PGAMT_enzyme | 55 L-Alanine + 5 L-Cysteine + 25 L-Aspartate + 32 L-Glutamate + 13 L-Phenylalanine + 48 Glycine + 9 L-Histidine + 31 L-Isoleucine + 22 L-Lysine + 39 L-Leucine + 14 L-Methionine + 16 L-Asparagine + 14 L-Proline + 9 L-Glutamine + 27 L-Arginine + 20 L-Serine + 19 L-Threonine + 36 L-Valine + 2 L-Tryptophan + 9 L-Tyrosine + Magnesium + 445 ATP C10H12N5O13P3 + 890 GTP C10H12N5O14P3 → PGAMT_enzyme + 445 AMP C10H12N5O7P + 445 Diphosphate + 890 GDP C10H12N5O11P2 + 890 Phosphate | cytosol | - | R_gene | -
PGCD_enzyme | 180 L-Alanine + 16 L-Cysteine + 76 L-Aspartate + 108 L-Glutamate + 52 L-Phenylalanine + 136 Glycine + 52 L-Histidine + 112 L-Isoleucine + 92 L-Lysine + 196 L-Leucine + 36 L-Methionine + 84 L-Asparagine + 68 L-Proline + 52 L-Glutamine + 60 L-Arginine + 96 L-Serine + 72 L-Threonine + 112 L-Valine + 4 L-Tryptophan + 36 L-Tyrosine + 1640 ATP C10H12N5O13P3 + 3280 GTP C10H12N5O14P3 → PGCD_enzyme + 1640 AMP C10H12N5O7P + 1640 Diphosphate + 3280 GDP C10H12N5O11P2 + 3280 Phosphate | cytosol | - | R_gene | -
PGI_enzyme | 96 L-Alanine + 4 L-Cysteine + 66 L-Aspartate + 66 L-Glutamate + 66 L-Phenylalanine + 78 Glycine + 36 L-Histidine + 66 L-Isoleucine + 72 L-Lysine + 92 L-Leucine + 28 L-Methionine + 66 L-Asparagine + 38 L-Proline + 40 L-Glutamine + 36 L-Arginine + 58 L-Serine + 72 L-Threonine + 66 L-Valine + 20 L-Tryptophan + 32 L-Tyrosine + 1098 ATP C10H12N5O13P3 + 2196 GTP C10H12N5O14P3 → PGI_enzyme + 1098 AMP C10H12N5O7P + 1098 Diphosphate + 2196 GDP C10H12N5O11P2 + 2196 Phosphate | cytosol | - | R_gene | -
PGK_enzyme | 48 L-Alanine + 3 L-Cysteine + 29 L-Aspartate + 26 L-Glutamate + 15 L-Phenylalanine + 32 Glycine + 4 L-Histidine + 22 L-Isoleucine + 31 L-Lysine + 40 L-Leucine + 6 L-Methionine + 13 L-Asparagine + 14 L-Proline + 6 L-Glutamine + 13 L-Arginine + 21 L-Serine + 20 L-Threonine + 37 L-Valine + L-Tryptophan + 6 L-Tyrosine + 387 ATP C10H12N5O13P3 + 774 GTP C10H12N5O14P3 → PGK_enzyme + 387 AMP C10H12N5O7P + 387 Diphosphate + 774 GDP C10H12N5O11P2 + 774 Phosphate | cytosol | - | R_gene | -
PGL_enzyme | 23 L-Alanine + 5 L-Cysteine + 22 L-Aspartate + 19 L-Glutamate + 10 L-Phenylalanine + 27 Glycine + 16 L-Histidine + 13 L-Isoleucine + 8 L-Lysine + 23 L-Leucine + 6 L-Methionine + 13 L-Asparagine + 20 L-Proline + 17 L-Glutamine + 13 L-Arginine + 22 L-Serine + 18 L-Threonine + 40 L-Valine + 5 L-Tryptophan + 11 L-Tyrosine + 331 ATP C10H12N5O13P3 + 662 GTP C10H12N5O14P3 → PGL_enzyme + 331 AMP C10H12N5O7P + 331 Diphosphate + 662 GDP C10H12N5O11P2 + 662 Phosphate | cytosol | - | R_gene | -
PGM_enzyme | 17 L-Alanine + 5 L-Cysteine + 12 L-Aspartate + 19 L-Glutamate + L-Phenylalanine + 16 Glycine + 5 L-Histidine + 14 L-Isoleucine + 3 L-Lysine + 26 L-Leucine + 4 L-Methionine + 6 L-Asparagine + 6 L-Proline + 13 L-Glutamine + 22 L-Arginine + 17 L-Serine + 10 L-Threonine + 12 L-Valine + 5 L-Tryptophan + 2 L-Tyrosine + 215 ATP C10H12N5O13P3 + 430 GTP C10H12N5O14P3 → PGM_enzyme + 215 AMP C10H12N5O7P + 215 Diphosphate + 430 GDP C10H12N5O11P2 + 430 Phosphate | cytosol | - | R_gene | -
PHETA1_enzyme | 92 L-Alanine + 10 L-Cysteine + 40 L-Aspartate + 54 L-Glutamate + 40 L-Phenylalanine + 60 Glycine + 12 L-Histidine + 34 L-Isoleucine + 36 L-Lysine + 76 L-Leucine + 16 L-Methionine + 46 L-Asparagine + 30 L-Proline + 32 L-Glutamine + 44 L-Arginine + 42 L-Serine + 44 L-Threonine + 52 L-Valine + 10 L-Tryptophan + 22 L-Tyrosine + 2 Pyridoxine 5'-phosphate + 792 ATP C10H12N5O13P3 + 1584 GTP C10H12N5O14P3 → PHETA1_enzyme + 792 AMP C10H12N5O7P + 792 Diphosphate + 1584 GDP C10H12N5O11P2 + 1584 Phosphate | cytosol | - | R_gene | -
PIt2rpp_enzyme | 55 L-Alanine + 2 L-Cysteine + 14 L-Aspartate + 13 L-Glutamate + 21 L-Phenylalanine + 45 Glycine + 11 L-Histidine + 39 L-Isoleucine + 20 L-Lysine + 63 L-Leucine + 24 L-Methionine + 15 L-Asparagine + 20 L-Proline + 14 L-Glutamine + 21 L-Arginine + 32 L-Serine + 32 L-Threonine + 38 L-Valine + 8 L-Tryptophan + 12 L-Tyrosine + 499 ATP C10H12N5O13P3 + 998 GTP C10H12N5O14P3 → PIt2rpp_enzyme + 499 AMP C10H12N5O7P + 499 Diphosphate + 998 GDP C10H12N5O11P2 + 998 Phosphate | cytosol | - | R_gene | -
PMDPHT_enzyme | 23 L-Alanine + L-Cysteine + 16 L-Aspartate + 15 L-Glutamate + 11 L-Phenylalanine + 14 Glycine + 7 L-Histidine + 13 L-Isoleucine + 6 L-Lysine + 28 L-Leucine + 6 L-Methionine + 8 L-Asparagine + 12 L-Proline + 11 L-Glutamine + 21 L-Arginine + 13 L-Serine + 12 L-Threonine + 10 L-Valine + 5 L-Tryptophan + 6 L-Tyrosine + Magnesium + 238 ATP C10H12N5O13P3 + 476 GTP C10H12N5O14P3 → PMDPHT_enzyme + 238 AMP C10H12N5O7P + 238 Diphosphate + 476 GDP C10H12N5O11P2 + 476 Phosphate | cytosol | - | R_gene | -
PMEACPE_enzyme | 24 L-Alanine + 3 L-Cysteine + 13 L-Aspartate + 12 L-Glutamate + 11 L-Phenylalanine + 18 Glycine + 9 L-Histidine + 8 L-Isoleucine + 10 L-Lysine + 37 L-Leucine + 6 L-Methionine + 6 L-Asparagine + 15 L-Proline + 15 L-Glutamine + 13 L-Arginine + 14 L-Serine + 10 L-Threonine + 21 L-Valine + 8 L-Tryptophan + 3 L-Tyrosine + 256 ATP C10H12N5O13P3 + 512 GTP C10H12N5O14P3 → PMEACPE_enzyme + 256 AMP C10H12N5O7P + 256 Diphosphate + 512 GDP C10H12N5O11P2 + 512 Phosphate | cytosol | - | R_gene | -
PMPK_enzyme | 34 L-Alanine + 3 L-Cysteine + 15 L-Aspartate + 13 L-Glutamate + 6 L-Phenylalanine + 20 Glycine + 8 L-Histidine + 12 L-Isoleucine + 7 L-Lysine + 30 L-Leucine + 7 L-Methionine + 6 L-Asparagine + 12 L-Proline + 14 L-Glutamine + 15 L-Arginine + 17 L-Serine + 21 L-Threonine + 18 L-Valine + 5 L-Tryptophan + 3 L-Tyrosine + 266 ATP C10H12N5O13P3 + 532 GTP C10H12N5O14P3 → PMPK_enzyme + 266 AMP C10H12N5O7P + 266 Diphosphate + 532 GDP C10H12N5O11P2 + 532 Phosphate | cytosol | - | R_gene | -
PNTK_enzyme | 18 L-Alanine + 19 L-Aspartate + 21 L-Glutamate + 13 L-Phenylalanine + 13 Glycine + 9 L-Histidine + 20 L-Isoleucine + 18 L-Lysine + 39 L-Leucine + 7 L-Methionine + 14 L-Asparagine + 16 L-Proline + 12 L-Glutamine + 19 L-Arginine + 21 L-Serine + 17 L-Threonine + 23 L-Valine + 5 L-Tryptophan + 12 L-Tyrosine + 316 ATP C10H12N5O13P3 + 632 GTP C10H12N5O14P3 → PNTK_enzyme + 316 AMP C10H12N5O7P + 316 Diphosphate + 632 GDP C10H12N5O11P2 + 632 Phosphate | cytosol | - | R_gene | -
POX_enzyme | 264 L-Alanine + 40 L-Cysteine + 112 L-Aspartate + 152 L-Glutamate + 80 L-Phenylalanine + 192 Glycine + 72 L-Histidine + 128 L-Isoleucine + 116 L-Lysine + 220 L-Leucine + 80 L-Methionine + 68 L-Asparagine + 108 L-Proline + 80 L-Glutamine + 100 L-Arginine + 132 L-Serine + 92 L-Threonine + 176 L-Valine + 20 L-Tryptophan + 56 L-Tyrosine + 4 Magnesium + 4 FAD + 4 Thiamine diphosphate + 2288 ATP C10H12N5O13P3 + 4576 GTP C10H12N5O14P3 → POX_enzyme + 2288 AMP C10H12N5O7P + 2288 Diphosphate + 4576 GDP C10H12N5O11P2 + 4576 Phosphate | cytosol | - | R_gene | -
PPBNGS_enzyme | 344 L-Alanine + 48 L-Cysteine + 168 L-Aspartate + 216 L-Glutamate + 96 L-Phenylalanine + 176 Glycine + 48 L-Histidine + 168 L-Isoleucine + 120 L-Lysine + 216 L-Leucine + 112 L-Methionine + 48 L-Asparagine + 88 L-Proline + 72 L-Glutamine + 184 L-Arginine + 160 L-Serine + 104 L-Threonine + 144 L-Valine + 8 L-Tryptophan + 72 L-Tyrosine + 8 Zinc + 2592 ATP C10H12N5O13P3 + 5184 GTP C10H12N5O14P3 → PPBNGS_enzyme + 2592 AMP C10H12N5O7P + 2592 Diphosphate + 5184 GDP C10H12N5O11P2 + 5184 Phosphate | cytosol | - | R_gene | -
PPC_enzyme | 320 L-Alanine + 32 L-Cysteine + 164 L-Aspartate + 304 L-Glutamate + 72 L-Phenylalanine + 224 Glycine + 52 L-Histidine + 172 L-Isoleucine + 168 L-Lysine + 472 L-Leucine + 96 L-Methionine + 144 L-Asparagine + 180 L-Proline + 164 L-Glutamine + 232 L-Arginine + 204 L-Serine + 164 L-Threonine + 200 L-Valine + 76 L-Tryptophan + 92 L-Tyrosine + 4 Magnesium + 3532 ATP C10H12N5O13P3 + 7064 GTP C10H12N5O14P3 → PPC_enzyme + 3532 AMP C10H12N5O7P + 3532 Diphosphate + 7064 GDP C10H12N5O11P2 + 7064 Phosphate | cytosol | - | R_gene | -
PPCDC_enzyme | 708 L-Alanine + 48 L-Cysteine + 300 L-Aspartate + 204 L-Glutamate + 96 L-Phenylalanine + 324 Glycine + 84 L-Histidine + 264 L-Isoleucine + 228 L-Lysine + 480 L-Leucine + 156 L-Methionine + 216 L-Asparagine + 288 L-Proline + 180 L-Glutamine + 276 L-Arginine + 228 L-Serine + 228 L-Threonine + 432 L-Valine + 36 L-Tryptophan + 96 L-Tyrosine + 12 Magnesium + 12 FMN C17H19N4O9P + 4872 ATP C10H12N5O13P3 + 9744 GTP C10H12N5O14P3 → PPCDC_enzyme + 4872 AMP C10H12N5O7P + 4872 Diphosphate + 9744 GDP C10H12N5O11P2 + 9744 Phosphate | cytosol | - | R_gene | -
PPCK_enzyme | 45 L-Alanine + 5 L-Cysteine + 38 L-Aspartate + 30 L-Glutamate + 28 L-Phenylalanine + 47 Glycine + 9 L-Histidine + 27 L-Isoleucine + 34 L-Lysine + 46 L-Leucine + 11 L-Methionine + 27 L-Asparagine + 27 L-Proline + 15 L-Glutamine + 23 L-Arginine + 25 L-Serine + 45 L-Threonine + 32 L-Valine + 9 L-Tryptophan + 17 L-Tyrosine + Manganese + 540 ATP C10H12N5O13P3 + 1080 GTP C10H12N5O14P3 → PPCK_enzyme + 540 AMP C10H12N5O7P + 540 Diphosphate + 1080 GDP C10H12N5O11P2 + 1080 Phosphate | cytosol | - | R_gene | -
PPK_enzyme | 168 L-Alanine + 8 L-Cysteine + 180 L-Aspartate + 180 L-Glutamate + 120 L-Phenylalanine + 104 Glycine + 64 L-Histidine + 212 L-Isoleucine + 148 L-Lysine + 316 L-Leucine + 60 L-Methionine + 164 L-Asparagine + 112 L-Proline + 92 L-Glutamine + 244 L-Arginine + 156 L-Serine + 80 L-Threonine + 184 L-Valine + 20 L-Tryptophan + 140 L-Tyrosine + 4 Magnesium + 2752 ATP C10H12N5O13P3 + 5504 GTP C10H12N5O14P3 → PPK_enzyme + 2752 AMP C10H12N5O7P + 2752 Diphosphate + 5504 GDP C10H12N5O11P2 + 5504 Phosphate | cytosol | - | R_gene | -
PPM_enzyme | 33 L-Alanine + 4 L-Cysteine + 30 L-Aspartate + 19 L-Glutamate + 15 L-Phenylalanine + 37 Glycine + 11 L-Histidine + 22 L-Isoleucine + 6 L-Lysine + 38 L-Leucine + 10 L-Methionine + 17 L-Asparagine + 20 L-Proline + 26 L-Glutamine + 24 L-Arginine + 17 L-Serine + 23 L-Threonine + 44 L-Valine + 4 L-Tryptophan + 8 L-Tyrosine + Manganese + 408 ATP C10H12N5O13P3 + 816 GTP C10H12N5O14P3 → PPM_enzyme + 408 AMP C10H12N5O7P + 408 Diphosphate + 816 GDP C10H12N5O11P2 + 816 Phosphate | cytosol | - | R_gene | -
PPNCL2_enzyme | 708 L-Alanine + 48 L-Cysteine + 300 L-Aspartate + 204 L-Glutamate + 96 L-Phenylalanine + 324 Glycine + 84 L-Histidine + 264 L-Isoleucine + 228 L-Lysine + 480 L-Leucine + 156 L-Methionine + 216 L-Asparagine + 288 L-Proline + 180 L-Glutamine + 276 L-Arginine + 228 L-Serine + 228 L-Threonine + 432 L-Valine + 36 L-Tryptophan + 96 L-Tyrosine + 12 Magnesium + 12 FMN C17H19N4O9P + 4872 ATP C10H12N5O13P3 + 9744 GTP C10H12N5O14P3 → PPNCL2_enzyme + 4872 AMP C10H12N5O7P + 4872 Diphosphate + 9744 GDP C10H12N5O11P2 + 9744 Phosphate | cytosol | - | R_gene | -
PPND_enzyme | 70 L-Alanine + 6 L-Cysteine + 44 L-Aspartate + 56 L-Glutamate + 28 L-Phenylalanine + 48 Glycine + 18 L-Histidine + 38 L-Isoleucine + 30 L-Lysine + 94 L-Leucine + 22 L-Methionine + 16 L-Asparagine + 34 L-Proline + 44 L-Glutamine + 54 L-Arginine + 40 L-Serine + 10 L-Threonine + 64 L-Valine + 10 L-Tryptophan + 20 L-Tyrosine + 746 ATP C10H12N5O13P3 + 1492 GTP C10H12N5O14P3 → PPND_enzyme + 746 AMP C10H12N5O7P + 746 Diphosphate + 1492 GDP C10H12N5O11P2 + 1492 Phosphate | cytosol | - | R_gene | -
PPNDH_enzyme | 76 L-Alanine + 8 L-Cysteine + 30 L-Aspartate + 58 L-Glutamate + 22 L-Phenylalanine + 36 Glycine + 30 L-Histidine + 44 L-Isoleucine + 34 L-Lysine + 100 L-Leucine + 16 L-Methionine + 32 L-Asparagine + 30 L-Proline + 44 L-Glutamine + 42 L-Arginine + 50 L-Serine + 46 L-Threonine + 48 L-Valine + 4 L-Tryptophan + 22 L-Tyrosine + 772 ATP C10H12N5O13P3 + 1544 GTP C10H12N5O14P3 → PPNDH_enzyme + 772 AMP C10H12N5O7P + 772 Diphosphate + 1544 GDP C10H12N5O11P2 + 1544 Phosphate | cytosol | - | R_gene | -
PPPGO3_enzyme | 64 L-Alanine + 4 L-Cysteine + 32 L-Aspartate + 48 L-Glutamate + 28 L-Phenylalanine + 28 Glycine + 20 L-Histidine + 40 L-Isoleucine + 48 L-Lysine + 48 L-Leucine + 24 L-Methionine + 28 L-Asparagine + 28 L-Proline + 28 L-Glutamine + 68 L-Arginine + 44 L-Serine + 44 L-Threonine + 44 L-Valine + 16 L-Tryptophan + 40 L-Tyrosine + 724 ATP C10H12N5O13P3 + 1448 GTP C10H12N5O14P3 → PPPGO3_enzyme + 724 AMP C10H12N5O7P + 724 Diphosphate + 1448 GDP C10H12N5O11P2 + 1448 Phosphate | cytosol | - | R_gene | -
PPS_enzyme | 142 L-Alanine + 16 L-Cysteine + 108 L-Aspartate + 120 L-Glutamate + 68 L-Phenylalanine + 132 Glycine + 26 L-Histidine + 88 L-Isoleucine + 66 L-Lysine + 118 L-Leucine + 60 L-Methionine + 68 L-Asparagine + 62 L-Proline + 72 L-Glutamine + 96 L-Arginine + 94 L-Serine + 64 L-Threonine + 134 L-Valine + 14 L-Tryptophan + 36 L-Tyrosine + 2 Magnesium + 1584 ATP C10H12N5O13P3 + 3168 GTP C10H12N5O14P3 → PPS_enzyme + 1584 AMP C10H12N5O7P + 1584 Diphosphate + 3168 GDP C10H12N5O11P2 + 3168 Phosphate | cytosol | - | R_gene | -
PRAGSr_enzyme | 54 L-Alanine + 6 L-Cysteine + 28 L-Aspartate + 33 L-Glutamate + 15 L-Phenylalanine + 45 Glycine + 11 L-Histidine + 22 L-Isoleucine + 23 L-Lysine + 33 L-Leucine + 13 L-Methionine + 12 L-Asparagine + 20 L-Proline + 12 L-Glutamine + 17 L-Arginine + 9 L-Serine + 26 L-Threonine + 37 L-Valine + 5 L-Tryptophan + 8 L-Tyrosine + Magnesium + 429 ATP C10H12N5O13P3 + 858 GTP C10H12N5O14P3 → PRAGSr_enzyme + 429 AMP C10H12N5O7P + 429 Diphosphate + 858 GDP C10H12N5O11P2 + 858 Phosphate | cytosol | - | R_gene | -
PRAIS_enzyme | 56 L-Alanine + 14 L-Cysteine + 50 L-Aspartate + 44 L-Glutamate + 14 L-Phenylalanine + 78 Glycine + 16 L-Histidine + 42 L-Isoleucine + 36 L-Lysine + 66 L-Leucine + 16 L-Methionine + 22 L-Asparagine + 28 L-Proline + 16 L-Glutamine + 22 L-Arginine + 40 L-Serine + 32 L-Threonine + 70 L-Valine + 10 L-Tryptophan + 18 L-Tyrosine + 690 ATP C10H12N5O13P3 + 1380 GTP C10H12N5O14P3 → PRAIS_enzyme + 690 AMP C10H12N5O7P + 690 Diphosphate + 1380 GDP C10H12N5O11P2 + 1380 Phosphate | cytosol | - | R_gene | -
PRAIi_enzyme | 59 L-Alanine + 7 L-Cysteine + 29 L-Aspartate + 23 L-Glutamate + 16 L-Phenylalanine + 31 Glycine + 11 L-Histidine + 25 L-Isoleucine + 18 L-Lysine + 49 L-Leucine + 6 L-Methionine + 18 L-Asparagine + 14 L-Proline + 29 L-Glutamine + 23 L-Arginine + 25 L-Serine + 14 L-Threonine + 37 L-Valine + 3 L-Tryptophan + 16 L-Tyrosine + 453 ATP C10H12N5O13P3 + 906 GTP C10H12N5O14P3 → PRAIi_enzyme + 453 AMP C10H12N5O7P + 453 Diphosphate + 906 GDP C10H12N5O11P2 + 906 Phosphate | cytosol | - | R_gene | -
PRAMPC_enzyme | 14 L-Alanine + 3 L-Cysteine + 12 L-Aspartate + 16 L-Glutamate + 6 L-Phenylalanine + 13 Glycine + 6 L-Histidine + 5 L-Isoleucine + 11 L-Lysine + 28 L-Leucine + 5 L-Methionine + 7 L-Asparagine + 6 L-Proline + 11 L-Glutamine + 9 L-Arginine + 11 L-Serine + 19 L-Threonine + 13 L-Valine + 3 L-Tryptophan + 5 L-Tyrosine + 203 ATP C10H12N5O13P3 + 406 GTP C10H12N5O14P3 → PRAMPC_enzyme + 203 AMP C10H12N5O7P + 203 Diphosphate + 406 GDP C10H12N5O11P2 + 406 Phosphate | cytosol | - | R_gene | -
PRASCSi_enzyme | 45 L-Alanine + 9 L-Cysteine + 57 L-Aspartate + 66 L-Glutamate + 36 L-Phenylalanine + 51 Glycine + 3 L-Histidine + 21 L-Isoleucine + 60 L-Lysine + 90 L-Leucine + 27 L-Methionine + 33 L-Asparagine + 21 L-Proline + 18 L-Glutamine + 42 L-Arginine + 30 L-Serine + 24 L-Threonine + 51 L-Valine + 6 L-Tryptophan + 21 L-Tyrosine + 711 ATP C10H12N5O13P3 + 1422 GTP C10H12N5O14P3 → PRASCSi_enzyme + 711 AMP C10H12N5O7P + 711 Diphosphate + 1422 GDP C10H12N5O11P2 + 1422 Phosphate | cytosol | - | R_gene | -
PRATPP_enzyme | 14 L-Alanine + 3 L-Cysteine + 12 L-Aspartate + 16 L-Glutamate + 6 L-Phenylalanine + 13 Glycine + 6 L-Histidine + 5 L-Isoleucine + 11 L-Lysine + 28 L-Leucine + 5 L-Methionine + 7 L-Asparagine + 6 L-Proline + 11 L-Glutamine + 9 L-Arginine + 11 L-Serine + 19 L-Threonine + 13 L-Valine + 3 L-Tryptophan + 5 L-Tyrosine + 203 ATP C10H12N5O13P3 + 406 GTP C10H12N5O14P3 → PRATPP_enzyme + 203 AMP C10H12N5O7P + 203 Diphosphate + 406 GDP C10H12N5O11P2 + 406 Phosphate | cytosol | - | R_gene | -
PRFGS_enzyme | 148 L-Alanine + 14 L-Cysteine + 81 L-Aspartate + 91 L-Glutamate + 47 L-Phenylalanine + 114 Glycine + 40 L-Histidine + 56 L-Isoleucine + 42 L-Lysine + 125 L-Leucine + 34 L-Methionine + 54 L-Asparagine + 61 L-Proline + 52 L-Glutamine + 78 L-Arginine + 62 L-Serine + 63 L-Threonine + 89 L-Valine + 18 L-Tryptophan + 26 L-Tyrosine + 1295 ATP C10H12N5O13P3 + 2590 GTP C10H12N5O14P3 → PRFGS_enzyme + 1295 AMP C10H12N5O7P + 1295 Diphosphate + 2590 GDP C10H12N5O11P2 + 2590 Phosphate | cytosol | - | R_gene | -
PRMICI_enzyme | 25 L-Alanine + 3 L-Cysteine + 18 L-Aspartate + 13 L-Glutamate + 4 L-Phenylalanine + 28 Glycine + 3 L-Histidine + 11 L-Isoleucine + 10 L-Lysine + 25 L-Leucine + 2 L-Methionine + 6 L-Asparagine + 8 L-Proline + 14 L-Glutamine + 13 L-Arginine + 11 L-Serine + 9 L-Threonine + 33 L-Valine + 3 L-Tryptophan + 6 L-Tyrosine + 245 ATP C10H12N5O13P3 + 490 GTP C10H12N5O14P3 → PRMICI_enzyme + 245 AMP C10H12N5O7P + 245 Diphosphate + 490 GDP C10H12N5O11P2 + 490 Phosphate | cytosol | - | R_gene | -
PRPPS_enzyme | 198 L-Alanine + 24 L-Cysteine + 156 L-Aspartate + 84 L-Glutamate + 66 L-Phenylalanine + 120 Glycine + 24 L-Histidine + 150 L-Isoleucine + 48 L-Lysine + 156 L-Leucine + 60 L-Methionine + 102 L-Asparagine + 78 L-Proline + 48 L-Glutamine + 150 L-Arginine + 114 L-Serine + 84 L-Threonine + 204 L-Valine + 24 L-Tyrosine + 12 Magnesium + 1890 ATP C10H12N5O13P3 + 3780 GTP C10H12N5O14P3 → PRPPS_enzyme + 1890 AMP C10H12N5O7P + 1890 Diphosphate + 3780 GDP C10H12N5O11P2 + 3780 Phosphate | cytosol | - | R_gene | -
PSCVT_enzyme | 46 L-Alanine + 6 L-Cysteine + 26 L-Aspartate + 22 L-Glutamate + 13 L-Phenylalanine + 37 Glycine + 8 L-Histidine + 26 L-Isoleucine + 17 L-Lysine + 48 L-Leucine + 14 L-Methionine + 18 L-Asparagine + 18 L-Proline + 12 L-Glutamine + 21 L-Arginine + 22 L-Serine + 34 L-Threonine + 24 L-Valine + 2 L-Tryptophan + 13 L-Tyrosine + 427 ATP C10H12N5O13P3 + 854 GTP C10H12N5O14P3 → PSCVT_enzyme + 427 AMP C10H12N5O7P + 427 Diphosphate + 854 GDP C10H12N5O11P2 + 854 Phosphate | cytosol | - | R_gene | -
PSD160_enzyme | 24 L-Alanine + 2 L-Cysteine + 18 L-Aspartate + 21 L-Glutamate + 14 L-Phenylalanine + 22 Glycine + 5 L-Histidine + 18 L-Isoleucine + 18 L-Lysine + 36 L-Leucine + 8 L-Methionine + 14 L-Asparagine + 21 L-Proline + 10 L-Glutamine + 15 L-Arginine + 15 L-Serine + 20 L-Threonine + 26 L-Valine + 6 L-Tryptophan + 9 L-Tyrosine + Pyruvate + 322 ATP C10H12N5O13P3 + 644 GTP C10H12N5O14P3 → PSD160_enzyme + 322 AMP C10H12N5O7P + 322 Diphosphate + 644 GDP C10H12N5O11P2 + 644 Phosphate | cytosol | - | R_gene | -
PSD161_enzyme | 24 L-Alanine + 2 L-Cysteine + 18 L-Aspartate + 21 L-Glutamate + 14 L-Phenylalanine + 22 Glycine + 5 L-Histidine + 18 L-Isoleucine + 18 L-Lysine + 36 L-Leucine + 8 L-Methionine + 14 L-Asparagine + 21 L-Proline + 10 L-Glutamine + 15 L-Arginine + 15 L-Serine + 20 L-Threonine + 26 L-Valine + 6 L-Tryptophan + 9 L-Tyrosine + Pyruvate + 322 ATP C10H12N5O13P3 + 644 GTP C10H12N5O14P3 → PSD161_enzyme + 322 AMP C10H12N5O7P + 322 Diphosphate + 644 GDP C10H12N5O11P2 + 644 Phosphate | cytosol | - | R_gene | -
PSERT_enzyme | 82 L-Alanine + 8 L-Cysteine + 50 L-Aspartate + 38 L-Glutamate + 36 L-Phenylalanine + 58 Glycine + 12 L-Histidine + 38 L-Isoleucine + 40 L-Lysine + 60 L-Leucine + 22 L-Methionine + 40 L-Asparagine + 30 L-Proline + 22 L-Glutamine + 32 L-Arginine + 40 L-Serine + 24 L-Threonine + 56 L-Valine + 10 L-Tryptophan + 26 L-Tyrosine + 2 Pyridoxine 5'-phosphate + 724 ATP C10H12N5O13P3 + 1448 GTP C10H12N5O14P3 → PSERT_enzyme + 724 AMP C10H12N5O7P + 724 Diphosphate + 1448 GDP C10H12N5O11P2 + 1448 Phosphate | cytosol | - | R_gene | -
PSP_L_enzyme | 37 L-Alanine + 4 L-Cysteine + 19 L-Aspartate + 19 L-Glutamate + 6 L-Phenylalanine + 27 Glycine + 5 L-Histidine + 19 L-Isoleucine + 16 L-Lysine + 43 L-Leucine + 11 L-Methionine + 8 L-Asparagine + 13 L-Proline + 13 L-Glutamine + 16 L-Arginine + 12 L-Serine + 19 L-Threonine + 22 L-Valine + 5 L-Tryptophan + 8 L-Tyrosine + Magnesium + 322 ATP C10H12N5O13P3 + 644 GTP C10H12N5O14P3 → PSP_L_enzyme + 322 AMP C10H12N5O7P + 322 Diphosphate + 644 GDP C10H12N5O11P2 + 644 Phosphate | cytosol | - | R_gene | -
PSSA160_enzyme | 27 L-Alanine + 4 L-Cysteine + 37 L-Aspartate + 22 L-Glutamate + 14 L-Phenylalanine + 20 Glycine + 13 L-Histidine + 36 L-Isoleucine + 27 L-Lysine + 53 L-Leucine + 8 L-Methionine + 25 L-Asparagine + 19 L-Proline + 21 L-Glutamine + 40 L-Arginine + 16 L-Serine + 14 L-Threonine + 28 L-Valine + 7 L-Tryptophan + 20 L-Tyrosine + 451 ATP C10H12N5O13P3 + 902 GTP C10H12N5O14P3 → PSSA160_enzyme + 451 AMP C10H12N5O7P + 451 Diphosphate + 902 GDP C10H12N5O11P2 + 902 Phosphate | cytosol | - | R_gene | -
PSSA161_enzyme | 27 L-Alanine + 4 L-Cysteine + 37 L-Aspartate + 22 L-Glutamate + 14 L-Phenylalanine + 20 Glycine + 13 L-Histidine + 36 L-Isoleucine + 27 L-Lysine + 53 L-Leucine + 8 L-Methionine + 25 L-Asparagine + 19 L-Proline + 21 L-Glutamine + 40 L-Arginine + 16 L-Serine + 14 L-Threonine + 28 L-Valine + 7 L-Tryptophan + 20 L-Tyrosine + 451 ATP C10H12N5O13P3 + 902 GTP C10H12N5O14P3 → PSSA161_enzyme + 451 AMP C10H12N5O7P + 451 Diphosphate + 902 GDP C10H12N5O11P2 + 902 Phosphate | cytosol | - | R_gene | -
PTAr_enzyme | 456 L-Alanine + 36 L-Cysteine + 222 L-Aspartate + 288 L-Glutamate + 102 L-Phenylalanine + 270 Glycine + 42 L-Histidine + 258 L-Isoleucine + 168 L-Lysine + 390 L-Leucine + 114 L-Methionine + 192 L-Asparagine + 222 L-Proline + 168 L-Glutamine + 258 L-Arginine + 300 L-Serine + 306 L-Threonine + 390 L-Valine + 18 L-Tryptophan + 84 L-Tyrosine + 4284 ATP C10H12N5O13P3 + 8568 GTP C10H12N5O14P3 → PTAr_enzyme + 4284 AMP C10H12N5O7P + 4284 Diphosphate + 8568 GDP C10H12N5O11P2 + 8568 Phosphate | cytosol | - | R_gene | -
PTPATi_enzyme | 114 L-Alanine + 36 L-Aspartate + 60 L-Glutamate + 54 L-Phenylalanine + 36 Glycine + 54 L-Histidine + 48 L-Isoleucine + 36 L-Lysine + 90 L-Leucine + 54 L-Methionine + 36 L-Asparagine + 42 L-Proline + 48 L-Glutamine + 48 L-Arginine + 54 L-Serine + 48 L-Threonine + 78 L-Valine + 6 L-Tryptophan + 12 L-Tyrosine + 6 Magnesium + 954 ATP C10H12N5O13P3 + 1908 GTP C10H12N5O14P3 → PTPATi_enzyme + 954 AMP C10H12N5O7P + 954 Diphosphate + 1908 GDP C10H12N5O11P2 + 1908 Phosphate | cytosol | - | R_gene | -
PUNP1_enzyme | 156 L-Alanine + 24 L-Cysteine + 114 L-Aspartate + 84 L-Glutamate + 72 L-Phenylalanine + 138 Glycine + 36 L-Histidine + 108 L-Isoleucine + 84 L-Lysine + 90 L-Leucine + 72 L-Methionine + 42 L-Asparagine + 36 L-Proline + 12 L-Glutamine + 72 L-Arginine + 54 L-Serine + 84 L-Threonine + 120 L-Valine + 36 L-Tyrosine + 1434 ATP C10H12N5O13P3 + 2868 GTP C10H12N5O14P3 → PUNP1_enzyme + 1434 AMP C10H12N5O7P + 1434 Diphosphate + 2868 GDP C10H12N5O11P2 + 2868 Phosphate | cytosol | - | R_gene | -
PUNP2_enzyme | 156 L-Alanine + 24 L-Cysteine + 114 L-Aspartate + 84 L-Glutamate + 72 L-Phenylalanine + 138 Glycine + 36 L-Histidine + 108 L-Isoleucine + 84 L-Lysine + 90 L-Leucine + 72 L-Methionine + 42 L-Asparagine + 36 L-Proline + 12 L-Glutamine + 72 L-Arginine + 54 L-Serine + 84 L-Threonine + 120 L-Valine + 36 L-Tyrosine + 1434 ATP C10H12N5O13P3 + 2868 GTP C10H12N5O14P3 → PUNP2_enzyme + 1434 AMP C10H12N5O7P + 1434 Diphosphate + 2868 GDP C10H12N5O11P2 + 2868 Phosphate | cytosol | - | R_gene | -
PYK_enzyme | 220 L-Alanine + 16 L-Cysteine + 140 L-Aspartate + 104 L-Glutamate + 36 L-Phenylalanine + 164 Glycine + 28 L-Histidine + 112 L-Isoleucine + 108 L-Lysine + 176 L-Leucine + 80 L-Methionine + 80 L-Asparagine + 56 L-Proline + 40 L-Glutamine + 124 L-Arginine + 100 L-Serine + 120 L-Threonine + 188 L-Valine + 28 L-Tyrosine + 4 Magnesium + 4 Potassium + 1920 ATP C10H12N5O13P3 + 3840 GTP C10H12N5O14P3 → PYK_enzyme + 1920 AMP C10H12N5O7P + 1920 Diphosphate + 3840 GDP C10H12N5O11P2 + 3840 Phosphate | cytosol | - | R_gene | -
PYNP2r_enzyme | 168 L-Alanine + 18 L-Cysteine + 66 L-Aspartate + 102 L-Glutamate + 48 L-Phenylalanine + 126 Glycine + 42 L-Histidine + 78 L-Isoleucine + 60 L-Lysine + 120 L-Leucine + 54 L-Methionine + 30 L-Asparagine + 60 L-Proline + 54 L-Glutamine + 78 L-Arginine + 96 L-Serine + 138 L-Threonine + 144 L-Valine + 12 L-Tryptophan + 24 L-Tyrosine + 1518 ATP C10H12N5O13P3 + 3036 GTP C10H12N5O14P3 → PYNP2r_enzyme + 1518 AMP C10H12N5O7P + 1518 Diphosphate + 3036 GDP C10H12N5O11P2 + 3036 Phosphate | cytosol | - | R_gene | -
QULNS_enzyme | 86 L-Alanine + 18 L-Cysteine + 42 L-Aspartate + 54 L-Glutamate + 18 L-Phenylalanine + 36 Glycine + 22 L-Histidine + 38 L-Isoleucine + 32 L-Lysine + 64 L-Leucine + 22 L-Methionine + 12 L-Asparagine + 42 L-Proline + 30 L-Glutamine + 34 L-Arginine + 32 L-Serine + 40 L-Threonine + 46 L-Valine + 8 L-Tryptophan + 18 L-Tyrosine + 2 [4Fe-4S] iron-sulfur cluster + 694 ATP C10H12N5O13P3 + 1388 GTP C10H12N5O14P3 → QULNS_enzyme + 694 AMP C10H12N5O7P + 694 Diphosphate + 1388 GDP C10H12N5O11P2 + 1388 Phosphate | cytosol | - | R_gene | -
RBFK_enzyme | 28 L-Alanine + 4 L-Cysteine + 16 L-Aspartate + 19 L-Glutamate + 17 L-Phenylalanine + 29 Glycine + 8 L-Histidine + 13 L-Isoleucine + 13 L-Lysine + 42 L-Leucine + 5 L-Methionine + 8 L-Asparagine + 13 L-Proline + 15 L-Glutamine + 29 L-Arginine + 9 L-Serine + 14 L-Threonine + 26 L-Valine + 5 L-Tyrosine + 313 ATP C10H12N5O13P3 + 626 GTP C10H12N5O14P3 → RBFK_enzyme + 313 AMP C10H12N5O7P + 313 Diphosphate + 626 GDP C10H12N5O11P2 + 626 Phosphate | cytosol | - | R_gene | -
RBFSa_enzyme | 39 L-Alanine + 9 L-Cysteine + 33 L-Aspartate + 48 L-Glutamate + 21 L-Phenylalanine + 54 Glycine + 21 L-Histidine + 45 L-Isoleucine + 36 L-Lysine + 57 L-Leucine + 21 L-Methionine + 33 L-Asparagine + 18 L-Proline + 21 L-Glutamine + 27 L-Arginine + 24 L-Serine + 60 L-Threonine + 60 L-Valine + 6 L-Tryptophan + 6 L-Tyrosine + 639 ATP C10H12N5O13P3 + 1278 GTP C10H12N5O14P3 → RBFSa_enzyme + 639 AMP C10H12N5O7P + 639 Diphosphate + 1278 GDP C10H12N5O11P2 + 1278 Phosphate | cytosol | - | R_gene | -
RBFSb_enzyme | 1740 L-Alanine + 360 L-Aspartate + 660 L-Glutamate + 240 L-Phenylalanine + 900 Glycine + 120 L-Histidine + 900 L-Isoleucine + 480 L-Lysine + 720 L-Leucine + 120 L-Methionine + 540 L-Asparagine + 240 L-Proline + 180 L-Glutamine + 300 L-Arginine + 240 L-Serine + 600 L-Threonine + 780 L-Valine + 60 L-Tryptophan + 180 L-Tyrosine + 9360 ATP C10H12N5O13P3 + 18720 GTP C10H12N5O14P3 → RBFSb_enzyme + 9360 AMP C10H12N5O7P + 9360 Diphosphate + 18720 GDP C10H12N5O11P2 + 18720 Phosphate | cytosol | - | R_gene | -
RHCCE_enzyme | 24 L-Alanine + 6 L-Cysteine + 22 L-Aspartate + 28 L-Glutamate + 12 L-Phenylalanine + 18 Glycine + 14 L-Histidine + 22 L-Isoleucine + 12 L-Lysine + 30 L-Leucine + 18 L-Methionine + 18 L-Asparagine + 18 L-Proline + 18 L-Glutamine + 20 L-Arginine + 12 L-Serine + 18 L-Threonine + 24 L-Valine + 2 L-Tryptophan + 6 L-Tyrosine + 2 Fe2+ + 342 ATP C10H12N5O13P3 + 684 GTP C10H12N5O14P3 → RHCCE_enzyme + 342 AMP C10H12N5O7P + 342 Diphosphate + 684 GDP C10H12N5O11P2 + 684 Phosphate | cytosol | - | R_gene | -
RNTR1c2_enzyme | 132 L-Alanine + 35 L-Cysteine + 102 L-Aspartate + 121 L-Glutamate + 63 L-Phenylalanine + 127 Glycine + 43 L-Histidine + 101 L-Isoleucine + 93 L-Lysine + 121 L-Leucine + 26 L-Methionine + 84 L-Asparagine + 65 L-Proline + 60 L-Glutamine + 94 L-Arginine + 67 L-Serine + 81 L-Threonine + 99 L-Valine + 16 L-Tryptophan + 70 L-Tyrosine + FMN C17H19N4O9P + 1600 ATP C10H12N5O13P3 + 3200 GTP C10H12N5O14P3 → RNTR1c2_enzyme + 1600 AMP C10H12N5O7P + 1600 Diphosphate + 3200 GDP C10H12N5O11P2 + 3200 Phosphate | cytosol | - | R_gene | -
RNTR2c2_enzyme | 132 L-Alanine + 35 L-Cysteine + 102 L-Aspartate + 121 L-Glutamate + 63 L-Phenylalanine + 127 Glycine + 43 L-Histidine + 101 L-Isoleucine + 93 L-Lysine + 121 L-Leucine + 26 L-Methionine + 84 L-Asparagine + 65 L-Proline + 60 L-Glutamine + 94 L-Arginine + 67 L-Serine + 81 L-Threonine + 99 L-Valine + 16 L-Tryptophan + 70 L-Tyrosine + FMN C17H19N4O9P + 1600 ATP C10H12N5O13P3 + 3200 GTP C10H12N5O14P3 → RNTR2c2_enzyme + 1600 AMP C10H12N5O7P + 1600 Diphosphate + 3200 GDP C10H12N5O11P2 + 3200 Phosphate | cytosol | - | R_gene | -